One subsystem of P_copri (behzadk/ParaGEM), a genome-scale metabolic model of an organism or community that the file does not name: 87 reactions and 38 genes.
The model file names no subsystems; reactions are grouped by the subsystem or pathway that their identifiers have in BiGG, VMH, KEGG or MetaCyc, so a group may be only a fragment of its pathway.

1. 2',3'-cyclic-nucleotide phosphodiesterase (UMP) (periplasm), EC 3.1.4.16
   2',3'-Cyclic UMP + H2O -> 3'-UMP + H+  (periplasm)
   Genes: EFB36482_1

2. 3'-nucleotidase (UMP) (periplasm), EC 3.1.3.6
   3'-UMP + H2O -> Phosphate + Uridine  (periplasm)
   Genes: EFB36482_1

3. 2',3'-cyclic-nucleotide phosphodiesterase (CMP) (periplasm), EC 3.1.4.16
   2',3'-Cyclic CMP + H2O -> 3'-cmp + H+  (periplasm)
   Genes: EFB36482_1

4. 3'-nucleotidase (CMP) (periplasm), EC 3.1.3.6
   3'-cmp + H2O -> Cytidine + Phosphate  (periplasm)
   Genes: EFB36482_1

5. 2',3'-cyclic-nucleotide phosphodiesterase (AMP) (periplasm), EC 3.1.4.16
   2',3'-Cyclic AMP + H2O -> 3'-AMP + H+  (periplasm)
   Genes: EFB36482_1

6. 3'-nucleotidase (AMP) (periplasm), EC 3.1.3.6
   3'-AMP + H2O -> Adenosine + Phosphate  (periplasm)
   Genes: EFB36482_1

7. 2',3'-cyclic-nucleotide phosphodiesterase (GMP) (periplasm), EC 3.1.4.16
   2',3'-Cyclic GMP + H2O -> 3'-GMP + H+  (periplasm)
   Genes: EFB36482_1

8. 3'-nucleotidase (GMP) (periplasm), EC 3.1.3.6
   3'-GMP + H2O -> Guanosine + Phosphate  (periplasm)
   Genes: EFB36482_1

9. Adenylate kinase, EC 2.7.4.3
   AMP + ATP <-> 2 ADP  (cytosol)
   Genes: EFB34388_1

10. Adentylate kinase (GTP), EC 2.7.4.4
   AMP + GTP <-> ADP + GDP  (cytosol)
   Genes: EFB34388_1 or EFB35138_1

11. Ap4A synthetase, EC 2.7.7
   2 ATP + H+ -> P1,P4-Bis(5'-adenosyl) tetraphosphate + Diphosphate  (cytosol)
   Genes: EFB36077_1

12. Ap4A hydrolase, EC 3.6.1.41
   P1,P4-Bis(5'-adenosyl) tetraphosphate + H2O -> 2 ADP + 2 H+  (cytosol)

13. ATP amine hydrolysis (spontaneous), EC 3.5.4.18
   ATP + H+ + H2O -> ITP + Ammonium  (cytosol)
   Genes: none (spontaneous)

14. Adentylate kinase (ITP)
   AMP + ITP <-> ADP + IDP  (cytosol)
   Genes: EFB34388_1

15. Nucleoside-triphosphatase (ITP), EC 3.6.1.5
   H2O + ITP -> H+ + IDP + Phosphate  (cytosol)
   Genes: EFB36024_1

16. Nucleoside triphosphate pyrophosphorylase (itp), EC 3.6.1.8
   H2O + ITP -> H+ + IMP + Diphosphate  (cytosol)
   Genes: EFB34952_1

17. 5'-nucleotidase (IMP), EC 3.1.3.5
   H2O + IMP -> Inosine + Phosphate  (cytosol)
   Genes: EFB34380_1 or EFB36010_1

18. Purine-nucleoside phosphorylase (Inosine), EC 2.4.2.15
   Inosine + Phosphate <-> Hypoxanthine + Alpha-D-Ribose 1-phosphate  (cytosol)
   Genes: EFB36462_1 or EFB36898_1

19. Hypoxanthine phosphoribosyltransferase (Hypoxanthine), EC 2.4.2.8
   Hypoxanthine + 5-Phospho-alpha-D-ribose 1-diphosphate -> IMP + Diphosphate  (cytosol)
   Genes: EFB34391_1

20. Purine-nucleoside phosphorylase (Deoxyinosine), EC 2.4.2.4
   Deoxyinosine + Phosphate <-> 2-Deoxy-D-ribose 1-phosphate + Hypoxanthine  (cytosol)
   Genes: EFB36462_1 or EFB36898_1

21. Deoxyuridine phosphorylase, EC 2.4.2.4
   Deoxyuridine + Phosphate <-> 2-Deoxy-D-ribose 1-phosphate + Uracil  (cytosol)
   Genes: EFB36462_1 or EFB36898_1

22. Purine-nucleoside phosphorylase (Deoxyadenosine), EC 2.4.2.1
   Deoxyadenosine + Phosphate <-> 2-Deoxy-D-ribose 1-phosphate + Adenine  (cytosol)
   Genes: EFB36462_1 or EFB36898_1

23. Purine-nucleoside phosphorylase (Deoxyguanosine), EC 2.4.2.4
   Deoxyguanosine + Phosphate <-> 2-Deoxy-D-ribose 1-phosphate + Guanine  (cytosol)
   Genes: EFB36462_1 or EFB36898_1

24. Thymidine phosphorylase, EC 2.4.2.4
   Phosphate + Thymidine <-> 2-Deoxy-D-ribose 1-phosphate + Thymine  (cytosol)

25. Guanine deaminase, EC 3.5.4.3
   Guanine + H+ + H2O -> Ammonium + Xanthine  (cytosol)
   Genes: EFB35321_1

26. Purine-nucleoside phosphorylase (Xanthosine), EC 2.4.2.1
   Phosphate + Xanthosine <-> Alpha-D-Ribose 1-phosphate + Xanthine  (cytosol)
   Genes: EFB36462_1 or EFB36898_1

27. Purine-nucleoside phosphorylase (Adenosine), EC 2.4.2.1
   Adenosine + Phosphate <-> Adenine + Alpha-D-Ribose 1-phosphate  (cytosol)
   Genes: EFB36462_1 or EFB36898_1

28. Adenine phosphoribosyltransferase, EC 2.4.2.8
   Adenine + 5-Phospho-alpha-D-ribose 1-diphosphate -> AMP + Diphosphate  (cytosol)
   Genes: EFB34330_1

29. Purine-nucleoside phosphorylase (Guanosine), EC 2.4.2.15
   Guanosine + Phosphate <-> Guanine + Alpha-D-Ribose 1-phosphate  (cytosol)
   Genes: EFB36462_1 or EFB36898_1

30. Guanine phosphoribosyltransferase, EC 2.4.2.8
   Guanine + 5-Phospho-alpha-D-ribose 1-diphosphate -> GMP + Diphosphate  (cytosol)
   Genes: EFB34330_1 or EFB34391_1

31. Guanylate kinase (GMP:ATP), EC 2.7.4.8
   ATP + GMP <-> ADP + GDP  (cytosol)
   Genes: EFB33715_1 or EFB35138_1

32. 5'-nucleotidase (GMP), EC 3.1.3.5
   GMP + H2O -> Guanosine + Phosphate  (cytosol)
   Genes: EFB34378_1 or EFB34380_1 or EFB36010_1

33. Xanthine phosphoribosyltransferase, EC 2.4.2.8
   5-Phospho-alpha-D-ribose 1-diphosphate + Xanthine -> Diphosphate + Xanthosine 5'-phosphate  (cytosol)
   Genes: EFB35317_1

34. 5'-nucleotidase (XMP), EC 3.1.3.5
   H2O + Xanthosine 5'-phosphate -> Phosphate + Xanthosine  (cytosol)
   Genes: EFB34378_1 or EFB34380_1 or EFB36010_1

35. Uracil phosphoribosyltransferase, EC 2.4.2.9
   5-Phospho-alpha-D-ribose 1-diphosphate + Uracil -> Diphosphate + UMP  (cytosol)
   Genes: EFB35272_1

36. 5'-nucleotidase (UMP), EC 3.1.3.5
   H2O + UMP -> Phosphate + Uridine  (cytosol)
   Genes: EFB34378_1 or EFB34380_1 or EFB36010_1

37. Uridine kinase  ATPUridine, EC 2.7.1.48
   ATP + Uridine -> ADP + H+ + UMP  (cytosol)
   Genes: EFB35274_1 or EFB36134_1

38. UMP kinase, EC 2.7.4.4
   ATP + UMP <-> ADP + UDP  (cytosol)
   Genes: EFB35419_1 or EFB35481_1

39. Uridine kinase (GTP:Uridine), EC 2.7.1.48
   GTP + Uridine -> GDP + H+ + UMP  (cytosol)
   Genes: EFB35274_1 or EFB36134_1

40. Cytidylate kinase (CMP), EC 2.7.4.25
   ATP + CMP <-> ADP + CDP  (cytosol)
   Genes: EFB35419_1

41. Ribonucleoside-diphosphate reductase (CDP), EC 1.17.4.1
   CDP + Reduced thioredoxin -> DCDP + H2O + Oxidized thioredoxin  (cytosol)
   Genes: EFB35937_1

42. Cytidylate kinase (dCMP), EC 2.7.4.25
   ATP + DCMP <-> ADP + DCDP  (cytosol)
   Genes: EFB35419_1

43. Diguanylate cyclase
   2 GTP -> 2 Diphosphate + Cyclic diguanosine monophosphate  (cytosol)
   Genes: EFB35158_1 or EFB35574_1 or EFB35673_1 or EFB35779_1

44. GTP diphosphohydrolase, EC 3.6.1.5
   GTP + 2 H2O -> GMP + 2 H+ + 2 Phosphate  (cytosol)
   Genes: EFB36457_1

45. GTP amine hydrolysis (spontaneous)
   GTP + H+ + H2O -> Ammonium + XTP  (cytosol)
   Genes: none (spontaneous)

46. Nucleoside triphosphate pyrophosphorylase (xtp), EC 3.6.1.66
   H2O + XTP -> H+ + Diphosphate + Xanthosine 5'-phosphate  (cytosol)
   Genes: EFB34952_1

47. Linear diguanylate phosphodiesterase
   H2O + 5-Phosphoguanylyl(3->5)guanosine -> 2 GMP + H+  (cytosol)

48. Nucleoside-diphosphate kinase (ATP:UDP), EC 2.7.4.6
   ATP + UDP <-> ADP + UTP  (cytosol)

49. Nucleoside triphosphate pyrophosphorylase (utp), EC 3.6.1.8
   H2O + UTP -> H+ + Diphosphate + UMP  (cytosol)
   Genes: EFB34575_1

50. Ribonucleoside triphosphate reductase  UTP, EC 1.17.4.2
   Reduced thioredoxin + UTP -> DUTP + H2O + Oxidized thioredoxin  (cytosol)
   Genes: EFB33829_1 or EFB34359_1

51. DUTP diphosphatase, EC 3.6.1.23
   DUTP + H2O -> DUMP + H+ + Diphosphate  (cytosol)
   Genes: EFB35636_1

52. 5'-nucleotidase (dUMP), EC 3.1.3.89
   DUMP + H2O -> Deoxyuridine + Phosphate  (cytosol)
   Genes: EFB34378_1 or EFB36010_1

53. Deoxyuridine kinase (ATP:Deoxyuridine), EC 2.7.1.21
   ATP + Deoxyuridine -> ADP + DUMP + H+  (cytosol)
   Genes: EFB35487_1

54. Uridylate kinase (dUMP), EC 2.7.4.9
   ATP + DUMP <-> ADP + DUDP  (cytosol)
   Genes: EFB35419_1

55. Nicotinate-nucleotide adenylyltransferase, EC 2.7.7.18
   ATP + H+ + Nicotinate D-ribonucleotide <-> Deamino-NAD+ + Diphosphate  (cytosol)
   Genes: EFB33963_1 or EFB35139_1

56. 5'-nucleotidase (CMP), EC 3.1.3.91
   CMP + H2O -> Cytidine + Phosphate  (cytosol)
   Genes: EFB34378_1 or EFB34380_1 or EFB36010_1

57. Cytidine deaminase, EC 3.5.4.5
   Cytidine + H+ + H2O -> Ammonium + Uridine  (cytosol)
   Genes: EFB33659_1

58. ATP:cytidine 5'-phosphotransferase, EC 2.7.1.48
   ATP + Cytidine -> ADP + CMP + H+  (cytosol)
   Genes: EFB36134_1

59. Cytidine kinase (GTP), EC 2.7.1.48
   Cytidine + GTP -> CMP + GDP + H+  (cytosol)
   Genes: EFB35274_1 or EFB36134_1

60. 5'-nucleotidase (AMP), EC 3.1.3.5
   AMP + H2O -> Adenosine + Phosphate  (cytosol)
   Genes: EFB34378_1 or EFB34380_1 or EFB36010_1

61. Adenosine kinase, EC 2.7.1.74
   Adenosine + ATP -> ADP + AMP + H+  (cytosol)
   Genes: EFB34388_1 or EFB36832_1

62. Nucleoside-triphosphatase (GTP), EC 3.6.5.6
   GTP + H2O -> GDP + H+ + Phosphate  (cytosol)
   Genes: EFB34952_1 or EFB36024_1

63. Nucleoside-triphosphatase (CTP), EC 3.6.1.5
   CTP + H2O -> CDP + H+ + Phosphate  (cytosol)
   Genes: EFB34952_1 or EFB36024_1

64. Nucleoside triphosphate pyrophosphorylase (gtp), EC 3.6.1.8
   GTP + H2O -> GMP + H+ + Diphosphate  (cytosol)
   Genes: EFB34575_1

65. Nucleoside triphosphate pyrophosphorylase (ctp), EC 3.6.1.8
   CTP + H2O -> CMP + H+ + Diphosphate  (cytosol)
   Genes: EFB34575_1

66. Nucleoside triphosphate pyrophosphorylase (atp), EC 3.6.1.8
   ATP + H2O -> AMP + H+ + Diphosphate  (cytosol)
   Genes: EFB34575_1

67. Ribonucleoside-diphosphate reductase (ADP), EC 1.17.4.1
   ADP + Reduced thioredoxin -> DADP + H2O + Oxidized thioredoxin  (cytosol)
   Genes: EFB35937_1

68. Deoxyadenylate kinase, EC 2.7.4.3
   ATP + DAMP <-> ADP + DADP  (cytosol)
   Genes: EFB34141_1 or EFB34388_1

69. Ribonucleoside-diphosphate reductase (GDP), EC 1.17.4.1
   GDP + Reduced thioredoxin -> DGDP + H2O + Oxidized thioredoxin  (cytosol)
   Genes: EFB35937_1

70. Deoxyguanylate kinase (dGMP:ATP), EC 2.7.4.8
   ATP + DGMP <-> ADP + DGDP  (cytosol)
   Genes: EFB33715_1 or EFB35138_1

71. Ribonucleoside-diphosphate reductase (UDP), EC 1.17.4.1
   Reduced thioredoxin + UDP -> DUDP + H2O + Oxidized thioredoxin  (cytosol)
   Genes: EFB35937_1

72. Ribonucleoside triphosphate reductase  ATP, EC 1.17.4.2
   ATP + Reduced thioredoxin -> DATP + H2O + Oxidized thioredoxin  (cytosol)
   Genes: EFB33829_1 or EFB34359_1

73. Nucleoside triphosphate pyrophosphorylase (datp), EC 3.6.1.19
   DATP + H2O -> DAMP + H+ + Diphosphate  (cytosol)
   Genes: EFB34575_1

74. 5'-nucleotidase (dAMP), EC 3.1.3.89
   DAMP + H2O -> Deoxyadenosine + Phosphate  (cytosol)
   Genes: EFB34378_1 or EFB36010_1

75. Ribonucleoside triphosphate reductase  GTP, EC 1.17.4.2
   GTP + Reduced thioredoxin -> DGTP + H2O + Oxidized thioredoxin  (cytosol)
   Genes: EFB33829_1 or EFB34359_1

76. Nucleoside triphosphate pyrophosphorylase (dgtp), EC 3.6.1.19
   DGTP + H2O -> DGMP + H+ + Diphosphate  (cytosol)
   Genes: EFB34575_1

77. 5'-nucleotidase (dGMP), EC 3.1.3.89
   DGMP + H2O -> Deoxyguanosine + Phosphate  (cytosol)
   Genes: EFB34378_1 or EFB36010_1

78. Nucleoside triphosphate tripolyhydrolase, EC 3.1.5.1
   DGTP + H2O -> Deoxyguanosine + Inorganic triphosphate  (cytosol)
   Genes: EFB35637_1

79. Ribonucleoside triphosphate reductase  CTP, EC 1.17.4.2
   CTP + Reduced thioredoxin -> DCTP + H2O + Oxidized thioredoxin  (cytosol)
   Genes: EFB33829_1 or EFB34359_1

80. Nucleoside triphosphate pyrophosphorylase (dctp), EC 3.6.1.65
   DCTP + H2O -> DCMP + H+ + Diphosphate  (cytosol)
   Genes: EFB34575_1

81. 5'-nucleotidase (dCMP), EC 3.1.3.89
   DCMP + H2O -> Deoxycytidine + Phosphate  (cytosol)
   Genes: EFB34378_1 or EFB36010_1

82. Deoxycytidine deaminase, EC 3.5.4.5
   Deoxycytidine + H+ + H2O -> Deoxyuridine + Ammonium  (cytosol)
   Genes: EFB33659_1

83. DTMP kinase, EC 2.7.4.9
   ATP + DTMP <-> ADP + DTDP  (cytosol)

84. Nucleoside-diphosphate kinase (ATP:dTDP), EC 2.7.4.6
   ATP + DTDP <-> ADP + DTTP  (cytosol)

85. Nucleoside triphosphate pyrophosphorylase (dttp), EC 3.6.1.19
   DTTP + H2O -> DTMP + H+ + Diphosphate  (cytosol)
   Genes: EFB34575_1

86. 5'-nucleotidase (dTMP), EC 3.1.3.89
   DTMP + H2O -> Phosphate + Thymidine  (cytosol)
   Genes: EFB34378_1 or EFB36010_1

87. Thymidine kinase (ATP:thymidine), EC 2.7.1.21
   ATP + Thymidine -> ADP + DTMP + H+  (cytosol)
   Genes: EFB35487_1

Subsystem: Nucleotide Salvage Pathway